AGORA2 Salmonella enterica subsp enterica serovar Montevideo str 609460: Fatty acid biosynthesis
Organism: Salmonella enterica subsp enterica serovar Montevideo str 609460
3 reactions and 2 genes.

1. 3-Hydroxy-OPC4-CoA :NAD+ Oxidoreductase
   3-Hydroxy-OPC4-CoA + NAD+ <=> 3-Oxo-OPC4-CoA + H+ + NADH  (cytosol)
   Genes: SEEM460_RS26740 or SEEM460_RS30740

2. 3-Hydroxy-OPC6-CoA:NAD+ Oxidoreductase
   3-Hydroxy-OPC6-CoA + NAD+ <=> 3-Oxo-OPC6-CoA + H+ + NADH  (cytosol)
   Genes: SEEM460_RS26740 or SEEM460_RS30740

3. 3-Hydroxy-OPC8-CoA:NAD+ Oxidoreductase
   3-Hydroxy-OPC8-CoA + NAD+ <=> 3-Oxo-OPC8-CoA + H+ + NADH  (cytosol)
   Genes: SEEM460_RS30740 or SEEM460_RS26740